Exchange/demand reactions in Homo sapiens (part 5 of 5)
Subsystem of ecModel_batch (SysBioChalmers/EnzymeConstrained_humanModels), a genome-scale metabolic model of Homo sapiens. It holds 1244 reactions.

- Deoxycholic acid 3-sulfate [boundary] -> Deoxycholic acid 3-sulfate [extracellular]. EX_dca3s(e) (reversible), no gene assigned.
- Glycocholic acid 3-sulfate [extracellular] -> Glycocholic acid 3-sulfate [boundary]. EX_gca3s(e), no gene assigned.
- Glycocholic acid 3-sulfate [boundary] -> Glycocholic acid 3-sulfate [extracellular]. EX_gca3s(e) (reversible), no gene assigned.
- Glycochenodeoxycholic acid 3-sulfate [extracellular] -> Glycochenodeoxycholic acid 3-sulfate [boundary]. EX_gcdca3s(e), no gene assigned.
- Glycochenodeoxycholic acid 3-sulfate [boundary] -> Glycochenodeoxycholic acid 3-sulfate [extracellular]. EX_gcdca3s(e) (reversible), no gene assigned.
- Glycodeoxycholic acid 3-sulfate [extracellular] -> Glycodeoxycholic acid 3-sulfate [boundary]. EX_gdca3s(e), no gene assigned.
- Glycodeoxycholic acid 3-sulfate [boundary] -> Glycodeoxycholic acid 3-sulfate [extracellular]. EX_gdca3s(e) (reversible), no gene assigned.
- Glycoursodeoxycholic acid 3-sulfate [extracellular] -> Glycoursodeoxycholic acid 3-sulfate [boundary]. EX_gudca3s(e), no gene assigned.
- Glycoursodeoxycholic acid 3-sulfate [boundary] -> Glycoursodeoxycholic acid 3-sulfate [extracellular]. EX_gudca3s(e) (reversible), no gene assigned.
- Hyocholic acid-24glucuronide, HCA-24G [extracellular] -> Hyocholic acid-24glucuronide, HCA-24G [boundary]. EX_hca24g(e), no gene assigned.
- Hyocholic acid-24glucuronide, HCA-24G [boundary] -> Hyocholic acid-24glucuronide, HCA-24G [extracellular]. EX_hca24g(e) (reversible), no gene assigned.
- Hyocholic acid-6glucuronide, HCA-6G [extracellular] -> Hyocholic acid-6glucuronide, HCA-6G [boundary]. EX_hca6g(e), no gene assigned.
- Hyocholic acid-6glucuronide, HCA-6G [boundary] -> Hyocholic acid-6glucuronide, HCA-6G [extracellular]. EX_hca6g(e) (reversible), no gene assigned.
- Hyodeoxycholic acid-24glucuronide, HDCA-24G [extracellular] -> Hyodeoxycholic acid-24glucuronide, HDCA-24G [boundary]. EX_hdca24g(e), no gene assigned.
- Hyodeoxycholic acid-24glucuronide, HDCA-24G [boundary] -> Hyodeoxycholic acid-24glucuronide, HDCA-24G [extracellular]. EX_hdca24g(e) (reversible), no gene assigned.
- Hyodeoxycholic acid-6glucuronide, HDCA-6G [extracellular] -> Hyodeoxycholic acid-6glucuronide, HDCA-6G [boundary]. EX_hdca6g(e), no gene assigned.
- Hyodeoxycholic acid-6glucuronide, HDCA-6G [boundary] -> Hyodeoxycholic acid-6glucuronide, HDCA-6G [extracellular]. EX_hdca6g(e) (reversible), no gene assigned.
- Hyocholic acid; gamma-Muricholate [extracellular] -> Hyocholic acid; gamma-Muricholate [boundary]. EX_hyochol(e), no gene assigned.
- Hyocholic acid; gamma-Muricholate [boundary] -> Hyocholic acid; gamma-Muricholate [extracellular]. EX_hyochol(e) (reversible), no gene assigned.
- Isochenodeoxycholic acid; 3beta,7alpha-Dihydroxy-5beta-cholanic acid [extracellular] -> Isochenodeoxycholic acid; 3beta,7alpha-Dihydroxy-5beta-cholanic acid [boundary]. EX_icdchol(e), no gene assigned.
- Isochenodeoxycholic acid; 3beta,7alpha-Dihydroxy-5beta-cholanic acid [boundary] -> Isochenodeoxycholic acid; 3beta,7alpha-Dihydroxy-5beta-cholanic acid [extracellular]. EX_icdchol(e) (reversible), no gene assigned.
- Isochenodeoxycholic acid; 3beta,7alpha,12alpha-Trihydroxy-5beta-cholanic acid [extracellular] -> Isochenodeoxycholic acid; 3beta,7alpha,12alpha-Trihydroxy-5beta-cholanic acid [boundary]. EX_isochol(e), no gene assigned.
- Isochenodeoxycholic acid; 3beta,7alpha,12alpha-Trihydroxy-5beta-cholanic acid [boundary] -> Isochenodeoxycholic acid; 3beta,7alpha,12alpha-Trihydroxy-5beta-cholanic acid [extracellular]. EX_isochol(e) (reversible), no gene assigned.
- Lithocholic acid-24glucuronide, CDCA-24G [extracellular] -> Lithocholic acid-24glucuronide, CDCA-24G [boundary]. EX_lca24g(e), no gene assigned.
- Lithocholic acid-24glucuronide, CDCA-24G [boundary] -> Lithocholic acid-24glucuronide, CDCA-24G [extracellular]. EX_lca24g(e) (reversible), no gene assigned.
- Lithocholic acid-3glucuronide, CDCA-3G [extracellular] -> Lithocholic acid-3glucuronide, CDCA-3G [boundary]. EX_lca3g(e), no gene assigned.
- Lithocholic acid-3glucuronide, CDCA-3G [boundary] -> Lithocholic acid-3glucuronide, CDCA-3G [extracellular]. EX_lca3g(e) (reversible), no gene assigned.
- Lithocholic acid 3-sulfate [extracellular] -> Lithocholic acid 3-sulfate [boundary]. EX_lca3s(e), no gene assigned.
- Lithocholic acid 3-sulfate [boundary] -> Lithocholic acid 3-sulfate [extracellular]. EX_lca3s(e) (reversible), no gene assigned.
- Taurocholic acid 3-sulfate [extracellular] -> Taurocholic acid 3-sulfate [boundary]. EX_tca3s(e), no gene assigned.
- Taurocholic acid 3-sulfate [boundary] -> Taurocholic acid 3-sulfate [extracellular]. EX_tca3s(e) (reversible), no gene assigned.
- Taurochenodeoxycholic acid 3-sulfate [extracellular] -> Taurochenodeoxycholic acid 3-sulfate [boundary]. EX_tcdca3s(e), no gene assigned.
- Taurochenodeoxycholic acid 3-sulfate [boundary] -> Taurochenodeoxycholic acid 3-sulfate [extracellular]. EX_tcdca3s(e) (reversible), no gene assigned.
- Taurodeoxycholic acid 3-sulfate [extracellular] -> Taurodeoxycholic acid 3-sulfate [boundary]. EX_tdca3s(e), no gene assigned.
- Taurodeoxycholic acid 3-sulfate [boundary] -> Taurodeoxycholic acid 3-sulfate [extracellular]. EX_tdca3s(e) (reversible), no gene assigned.
- Taurohyocholic acid; N-(3alpha,6alpha,7alpha-Trihydroxy-5beta-cholan-24-oyl)taurine [extracellular] -> Taurohyocholic acid; N-(3alpha,6alpha,7alpha-Trihydroxy-5beta-cholan-24-oyl)taurine [boundary]. EX_thyochol(e), no gene assigned.
- Taurohyocholic acid; N-(3alpha,6alpha,7alpha-Trihydroxy-5beta-cholan-24-oyl)taurine [boundary] -> Taurohyocholic acid; N-(3alpha,6alpha,7alpha-Trihydroxy-5beta-cholan-24-oyl)taurine [extracellular]. EX_thyochol(e) (reversible), no gene assigned.
- Tauroursodeoxycholic acid 3-sulfate [extracellular] -> Tauroursodeoxycholic acid 3-sulfate [boundary]. EX_tudca3s(e), no gene assigned.
- Tauroursodeoxycholic acid 3-sulfate [boundary] -> Tauroursodeoxycholic acid 3-sulfate [extracellular]. EX_tudca3s(e) (reversible), no gene assigned.
- Ursocholic acid; 3alpha,7beta,12alpha-Trihydroxy-5beta-cholan-24-oic acid; 3alpha,7beta,12alpha-Trihydroxy-5beta-cholanic acid; 7beta-Hydroxyisocholic acid; 7-Epicholic acid [extracellular] -> Ursocholic acid; 3alpha,7beta,12alpha-Trihydroxy-5beta-cholan-24-oic acid; 3alpha,7beta,12alpha-Trihydroxy-5beta-cholanic acid; 7beta-Hydroxyisocholic acid; 7-Epicholic acid [boundary]. EX_uchol(e), no gene assigned.
- Ursocholic acid; 3alpha,7beta,12alpha-Trihydroxy-5beta-cholan-24-oic acid; 3alpha,7beta,12alpha-Trihydroxy-5beta-cholanic acid; 7beta-Hydroxyisocholic acid; 7-Epicholic acid [boundary] -> Ursocholic acid; 3alpha,7beta,12alpha-Trihydroxy-5beta-cholan-24-oic acid; 3alpha,7beta,12alpha-Trihydroxy-5beta-cholanic acid; 7beta-Hydroxyisocholic acid; 7-Epicholic acid [extracellular]. EX_uchol(e) (reversible), no gene assigned.
- Ursodeoxycholic acid 3-sulfate [extracellular] -> Ursodeoxycholic acid 3-sulfate [boundary]. EX_udca3s(e), no gene assigned.
- Ursodeoxycholic acid 3-sulfate [boundary] -> Ursodeoxycholic acid 3-sulfate [extracellular]. EX_udca3s(e) (reversible), no gene assigned.
- 1'-OH-midazolam [extracellular] -> 1'-OH-midazolam [boundary]. exchange reaction for 1-OH-midazolam in portal blood, no gene assigned.
- 1'-OH-midazolam [boundary] -> 1'-OH-midazolam [extracellular]. exchange reaction for 1-OH-midazolam in portal blood (reversible), no gene assigned.
- 2-hydroxy-atorvastatin-acid / ortho-hydroxy-atorvastatin acid [extracellular] -> 2-hydroxy-atorvastatin-acid / ortho-hydroxy-atorvastatin acid [boundary]. exchange reaction for 2-hydroxy-atorvastatin-acid in portal blood, no gene assigned.
- 2-hydroxy-atorvastatin-acid / ortho-hydroxy-atorvastatin acid [boundary] -> 2-hydroxy-atorvastatin-acid / ortho-hydroxy-atorvastatin acid [extracellular]. exchange reaction for 2-hydroxy-atorvastatin-acid in portal blood (reversible), no gene assigned.
- 2-hydroxy-atorvastatin-lactone / ortho-hydroxy-atorvastatin lactone [extracellular] -> 2-hydroxy-atorvastatin-lactone / ortho-hydroxy-atorvastatin lactone [boundary]. exchange reaction for 2-hydroxy-atorvastatin-lactone in portal blood, no gene assigned.
- 2-hydroxy-atorvastatin-lactone / ortho-hydroxy-atorvastatin lactone [boundary] -> 2-hydroxy-atorvastatin-lactone / ortho-hydroxy-atorvastatin lactone [extracellular]. exchange reaction for 2-hydroxy-atorvastatin-lactone in portal blood (reversible), no gene assigned.
- 3'-S-hydroxy-pravastatin [extracellular] -> 3'-S-hydroxy-pravastatin [boundary]. exchange reaction for 3-hydroxy pravastatin in portal blood, no gene assigned.
- 3'-S-hydroxy-pravastatin [boundary] -> 3'-S-hydroxy-pravastatin [extracellular]. exchange reaction for 3-hydroxy pravastatin in portal blood (reversible), no gene assigned.
- 3'-S-hydroxy-pravastatin-tetranor [extracellular] -> 3'-S-hydroxy-pravastatin-tetranor [boundary]. exchange reaction of 3-S-hydroxy-pravastatin-tetranor in hepatic vein, no gene assigned.
- 3'-S-hydroxy-pravastatin-tetranor [boundary] -> 3'-S-hydroxy-pravastatin-tetranor [extracellular]. exchange reaction of 3-S-hydroxy-pravastatin-tetranor in hepatic vein (reversible), no gene assigned.
- 3-alpha-iso-pravastatin [extracellular] -> 3-alpha-iso-pravastatin [boundary]. exchange reaction for 3-alpha-iso-pravastatin in portal blood, no gene assigned.
- 3-alpha-iso-pravastatin [boundary] -> 3-alpha-iso-pravastatin [extracellular]. exchange reaction for 3-alpha-iso-pravastatin in portal blood (reversible), no gene assigned.
- 4-hydroxy-atorvastatin-acid / para-hydroxy-atorvastatin acid [extracellular] -> 4-hydroxy-atorvastatin-acid / para-hydroxy-atorvastatin acid [boundary]. exchange reaction for 4-hydroxy-atorvastatin-acid in portal blood, no gene assigned.
- 4-hydroxy-atorvastatin-acid / para-hydroxy-atorvastatin acid [boundary] -> 4-hydroxy-atorvastatin-acid / para-hydroxy-atorvastatin acid [extracellular]. exchange reaction for 4-hydroxy-atorvastatin-acid in portal blood (reversible), no gene assigned.
- 4-hydroxy-atorvastatin-lactone / para-hydroxy-atorvastatin lactone [extracellular] -> 4-hydroxy-atorvastatin-lactone / para-hydroxy-atorvastatin lactone [boundary]. exchange reaction for 4-hydroxy-atorvastatin-lactone in portal blood, no gene assigned.
- 4-hydroxy-atorvastatin-lactone / para-hydroxy-atorvastatin lactone [boundary] -> 4-hydroxy-atorvastatin-lactone / para-hydroxy-atorvastatin lactone [extracellular]. exchange reaction for 4-hydroxy-atorvastatin-lactone in portal blood (reversible), no gene assigned.
- 4-OH-midazolam [extracellular] -> 4-OH-midazolam [boundary]. exchange reaction for 4-OH-midazolam in hepatic vein, no gene assigned.
- 4-OH-midazolam [boundary] -> 4-OH-midazolam [extracellular]. exchange reaction for 4-OH-midazolam in hepatic vein (reversible), no gene assigned.
- 3-keto-5,6,-dihydroxy-pravastatin [extracellular] -> 3-keto-5,6,-dihydroxy-pravastatin [boundary]. exchange reaction of 3-keto-5,6,-dihydroxy-pravastatin in hepatic vein, no gene assigned.
- 3-keto-5,6,-dihydroxy-pravastatin [boundary] -> 3-keto-5,6,-dihydroxy-pravastatin [extracellular]. exchange reaction of 3-keto-5,6,-dihydroxy-pravastatin in hepatic vein (reversible), no gene assigned.
- 5,6-epoxy-3-alpha-iso-pravastatin [extracellular] -> 5,6-epoxy-3-alpha-iso-pravastatin [boundary]. exchange reaction of 5,6-epoxy-3-alpha-iso-pravastatin in hepatic vein, no gene assigned.
- 5,6-epoxy-3-alpha-iso-pravastatin [boundary] -> 5,6-epoxy-3-alpha-iso-pravastatin [extracellular]. exchange reaction of 5,6-epoxy-3-alpha-iso-pravastatin in hepatic vein (reversible), no gene assigned.
- 6-epipravastatin [extracellular] -> 6-epipravastatin [boundary]. exchange reaction for 6-epi-pravastatin in portal blood, no gene assigned.
- 6-epipravastatin [boundary] -> 6-epipravastatin [extracellular]. exchange reaction for 6-epi-pravastatin in portal blood (reversible), no gene assigned.
- 6'-exomethylene-lovastatin-acid form [extracellular] -> 6'-exomethylene-lovastatin-acid form [boundary]. exchange reaction for 6-exomethylene-lovastatin-acid form in bile, no gene assigned.
- 6'-exomethylene-lovastatin-acid form [boundary] -> 6'-exomethylene-lovastatin-acid form [extracellular]. exchange reaction for 6-exomethylene-lovastatin-acid form in bile (reversible), no gene assigned.
- 7-hydroxy-3-alpha-iso-pravastatin [extracellular] -> 7-hydroxy-3-alpha-iso-pravastatin [boundary]. exchange reaction of 7-hydroxy-3-alpha-iso-pravastatin in hepatic vein, no gene assigned.
- 7-hydroxy-3-alpha-iso-pravastatin [boundary] -> 7-hydroxy-3-alpha-iso-pravastatin [extracellular]. exchange reaction of 7-hydroxy-3-alpha-iso-pravastatin in hepatic vein (reversible), no gene assigned.
- acetaminophen/paracetamol [extracellular] -> acetaminophen/paracetamol [boundary]. exchange reaction for acetaminophen in small intestinal lumen, no gene assigned.
- acetaminophen/paracetamol [boundary] -> acetaminophen/paracetamol [extracellular]. exchange reaction for acetaminophen in small intestinal lumen (reversible), no gene assigned.
- Acetaminophen glucuronide [extracellular] -> Acetaminophen glucuronide [boundary]. exchange reaction for acetaminophen-glucuronide-conjugate in portal blood, no gene assigned.
- Acetaminophen glucuronide [boundary] -> Acetaminophen glucuronide [extracellular]. exchange reaction for acetaminophen-glucuronide-conjugate in portal blood (reversible), no gene assigned.
- acetaminophen-glutathione-conjugate [extracellular] -> acetaminophen-glutathione-conjugate [boundary]. exchange reaction for acetaminophen-glutathione-conjugate in intestinal lumen, no gene assigned.
- acetaminophen-glutathione-conjugate [boundary] -> acetaminophen-glutathione-conjugate [extracellular]. exchange reaction for acetaminophen-glutathione-conjugate in intestinal lumen (reversible), no gene assigned.
- allopurinol [extracellular] -> allopurinol [boundary]. exchange reaction for allopurinol in intestinal lumen, no gene assigned.
- allopurinol [boundary] -> allopurinol [extracellular]. exchange reaction for allopurinol in intestinal lumen (reversible), no gene assigned.
- atorvastatin-acid [extracellular] -> atorvastatin-acid [boundary]. exchange reaction for atorvastatin in intestinal lumen, no gene assigned.
- atorvastatin-acid [boundary] -> atorvastatin-acid [extracellular]. exchange reaction for atorvastatin in intestinal lumen (reversible), no gene assigned.
- atorvastatin-lactone [extracellular] -> atorvastatin-lactone [boundary]. exchange reaction for atorvastatin-lactone in portal blood, no gene assigned.
- atorvastatin-lactone [boundary] -> atorvastatin-lactone [extracellular]. exchange reaction for atorvastatin-lactone in portal blood (reversible), no gene assigned.
- S-carboxy ibuprofen [extracellular] -> S-carboxy ibuprofen [boundary]. exchange reaction for S-carboxy ibuprofen in hepatic vein, no gene assigned.
- S-carboxy ibuprofen [boundary] -> S-carboxy ibuprofen [extracellular]. exchange reaction for S-carboxy ibuprofen in hepatic vein (reversible), no gene assigned.
- cerivastatin [extracellular] -> cerivastatin [boundary]. exchange reaction for cerivastatin in intestinal lumen, no gene assigned.
- cerivastatin [boundary] -> cerivastatin [extracellular]. exchange reaction for cerivastatin in intestinal lumen (reversible), no gene assigned.
- cerivastatin-M1 [extracellular] -> cerivastatin-M1 [boundary]. exchange reaction for cerivastatin-M1 in hepatic vein, no gene assigned.
- cerivastatin-M1 [boundary] -> cerivastatin-M1 [extracellular]. exchange reaction for cerivastatin-M1 in hepatic vein (reversible), no gene assigned.
- cerivastatin-M23 [extracellular] -> cerivastatin-M23 [boundary]. exchange reaction for cerivastatin-M23 in hepatic vein, no gene assigned.
- cerivastatin-M23 [boundary] -> cerivastatin-M23 [extracellular]. exchange reaction for cerivastatin-M23 in hepatic vein (reversible), no gene assigned.
- cerivastatin-M24 [extracellular] -> cerivastatin-M24 [boundary]. exchange reaction for cerivastatin-M24 in hepatic vein, no gene assigned.
- cerivastatin-M24 [boundary] -> cerivastatin-M24 [extracellular]. exchange reaction for cerivastatin-M24 in hepatic vein (reversible), no gene assigned.
- cyclosporine [extracellular] -> cyclosporine [boundary]. exchange reaction for cyclosporine in intestinal lumen, no gene assigned.
- cyclosporine [boundary] -> cyclosporine [extracellular]. exchange reaction for cyclosporine in intestinal lumen (reversible), no gene assigned.
- desacyl dehydro-pravastatin [extracellular] -> desacyl dehydro-pravastatin [boundary]. exchange reaction of desacyl dehydro-pravastatin in hepatic vein, no gene assigned.
- desacyl dehydro-pravastatin [boundary] -> desacyl dehydro-pravastatin [extracellular]. exchange reaction of desacyl dehydro-pravastatin in hepatic vein (reversible), no gene assigned.
- fluvastatin [extracellular] -> fluvastatin [boundary]. exchange reaction for fluvastatin in intestinal lumen, no gene assigned.
- fluvastatin [boundary] -> fluvastatin [extracellular]. exchange reaction for fluvastatin in intestinal lumen (reversible), no gene assigned.
- ibuprofen-R [extracellular] -> ibuprofen-R [boundary]. exchange reaction for ibuprofen_R in intestinal lumen, no gene assigned.
- ibuprofen-R [boundary] -> ibuprofen-R [extracellular]. exchange reaction for ibuprofen_R in intestinal lumen (reversible), no gene assigned.
- 3'-hydroxy-iso-delta-4',5'-hydroxy acid form of lovastatin [extracellular] -> 3'-hydroxy-iso-delta-4',5'-hydroxy acid form of lovastatin [boundary]. exchange reaction for 3-hydroxy-iso-delta-4,5-hydroxy acid form of lovastatin in bile, no gene assigned.
- 3'-hydroxy-iso-delta-4',5'-hydroxy acid form of lovastatin [boundary] -> 3'-hydroxy-iso-delta-4',5'-hydroxy acid form of lovastatin [extracellular]. exchange reaction for 3-hydroxy-iso-delta-4,5-hydroxy acid form of lovastatin in bile (reversible), no gene assigned.
- Losartan [extracellular] -> Losartan [boundary]. exchange reaction for losartan in intestinal lumen, no gene assigned.
- Losartan [boundary] -> Losartan [extracellular]. exchange reaction for losartan in intestinal lumen (reversible), no gene assigned.
- lovastatin lactone form [extracellular] -> lovastatin lactone form [boundary]. exchange reaction for lovastatin in intestinal lumen, no gene assigned.
- lovastatin lactone form [boundary] -> lovastatin lactone form [extracellular]. exchange reaction for lovastatin in intestinal lumen (reversible), no gene assigned.
- Midazolam [extracellular] -> Midazolam [boundary]. exchange reaction for midazolam in intestinal lumen, no gene assigned.
- Midazolam [boundary] -> Midazolam [extracellular]. exchange reaction for midazolam in intestinal lumen (reversible), no gene assigned.
- acetaminophen-mercapturate-conjugate/N-acetyl-cysteine-acetaminophen [extracellular] -> acetaminophen-mercapturate-conjugate/N-acetyl-cysteine-acetaminophen [boundary]. exchange reaction for acetaminophen-mercapturate-conjugate in portal blood, no gene assigned.
- acetaminophen-mercapturate-conjugate/N-acetyl-cysteine-acetaminophen [boundary] -> acetaminophen-mercapturate-conjugate/N-acetyl-cysteine-acetaminophen [extracellular]. exchange reaction for acetaminophen-mercapturate-conjugate in portal blood (reversible), no gene assigned.
- pitavastatin [extracellular] -> pitavastatin [boundary]. exchange reaction for pitavastatin in intestinal lumen, no gene assigned.
- pitavastatin [boundary] -> pitavastatin [extracellular]. exchange reaction for pitavastatin in intestinal lumen (reversible), no gene assigned.
- pravastatin [extracellular] -> pravastatin [boundary]. exchange reaction for pravastatin in intestinal lumen, no gene assigned.
- pravastatin [boundary] -> pravastatin [extracellular]. exchange reaction for pravastatin in intestinal lumen (reversible), no gene assigned.
- pravastatin glucuronide [extracellular] -> pravastatin glucuronide [boundary]. exchange reaction of pravastatin glucuronide in hepatic vein, no gene assigned.
- pravastatin glucuronide [boundary] -> pravastatin glucuronide [extracellular]. exchange reaction of pravastatin glucuronide in hepatic vein (reversible), no gene assigned.
- rosuvastatin [extracellular] -> rosuvastatin [boundary]. exchange reaction for rosuvastatin in intestinal lumen, no gene assigned.
- rosuvastatin [boundary] -> rosuvastatin [extracellular]. exchange reaction for rosuvastatin in intestinal lumen (reversible), no gene assigned.
- simvastatin lactone form [extracellular] -> simvastatin lactone form [boundary]. exchange reaction for simvastatin in intestinal lumen, no gene assigned.
- simvastatin lactone form [boundary] -> simvastatin lactone form [extracellular]. exchange reaction for simvastatin in intestinal lumen (reversible), no gene assigned.
- simvastatin dihydroxy acid form [extracellular] -> simvastatin dihydroxy acid form [boundary]. exchange reaction for simvastatin dihydroxy acid form in hepatic vein, no gene assigned.
- simvastatin dihydroxy acid form [boundary] -> simvastatin dihydroxy acid form [extracellular]. exchange reaction for simvastatin dihydroxy acid form in hepatic vein (reversible), no gene assigned.
- sulphate-conjugate-acetaminophen [extracellular] -> sulphate-conjugate-acetaminophen [boundary]. exchange reaction for acetaminophen-sulphate in hepatic vein, no gene assigned.
- sulphate-conjugate-acetaminophen [boundary] -> sulphate-conjugate-acetaminophen [extracellular]. exchange reaction for acetaminophen-sulphate in hepatic vein (reversible), no gene assigned.
- Tacrolimus [extracellular] -> Tacrolimus [boundary]. exchange reaction for tacrolimus in intestinal lumen, no gene assigned.
- Tacrolimus [boundary] -> Tacrolimus [extracellular]. exchange reaction for tacrolimus in intestinal lumen (reversible), no gene assigned.
- triol metabolite of pravastatin [extracellular] -> triol metabolite of pravastatin [boundary]. exchange reaction of triol metabolite of pravastatin in hepatic vein, no gene assigned.
- triol metabolite of pravastatin [boundary] -> triol metabolite of pravastatin [extracellular]. exchange reaction of triol metabolite of pravastatin in hepatic vein (reversible), no gene assigned.
- TAG-chylomicron pool [extracellular] -> TAG-chylomicron pool [boundary]. EX_M02956[e], no gene assigned.
- TAG-chylomicron pool [boundary] -> TAG-chylomicron pool [extracellular]. EX_M02956[e] (reversible), no gene assigned.
- 1,2-diacylglycerol-chylomicron pool [extracellular] -> 1,2-diacylglycerol-chylomicron pool [boundary]. EX_M00234[e], no gene assigned.
- 1,2-diacylglycerol-chylomicron pool [boundary] -> 1,2-diacylglycerol-chylomicron pool [extracellular]. EX_M00234[e] (reversible), no gene assigned.
- fatty acid-chylomicron pool [extracellular] -> fatty acid-chylomicron pool [boundary]. EX_M01807[e], no gene assigned.
- fatty acid-chylomicron pool [boundary] -> fatty acid-chylomicron pool [extracellular]. EX_M01807[e] (reversible), no gene assigned.
- 1-acylglycerol-chylomicron pool [extracellular] -> 1-acylglycerol-chylomicron pool [boundary]. EX_M00503[e], no gene assigned.
- 1-acylglycerol-chylomicron pool [boundary] -> 1-acylglycerol-chylomicron pool [extracellular]. EX_M00503[e] (reversible), no gene assigned.
- 1-acylglycerol-VLDL pool [extracellular] -> 1-acylglycerol-VLDL pool [boundary]. EX_M00510[e], no gene assigned.
- 1-acylglycerol-VLDL pool [boundary] -> 1-acylglycerol-VLDL pool [extracellular]. EX_M00510[e] (reversible), no gene assigned.
- (10Z)-heptadecenoic acid [extracellular] -> (10Z)-heptadecenoic acid [boundary]. EX_M00003[e], no gene assigned.
- (10Z)-heptadecenoic acid [boundary] -> (10Z)-heptadecenoic acid [extracellular]. EX_M00003[e] (reversible), no gene assigned.
- (11Z,14Z)-eicosadienoic acid [extracellular] -> (11Z,14Z)-eicosadienoic acid [boundary]. EX_M00008[e], no gene assigned.
- (11Z,14Z)-eicosadienoic acid [boundary] -> (11Z,14Z)-eicosadienoic acid [extracellular]. EX_M00008[e] (reversible), no gene assigned.
- (11Z,14Z,17Z)-eicosatrienoic acid [extracellular] -> (11Z,14Z,17Z)-eicosatrienoic acid [boundary]. EX_M00010[e], no gene assigned.
- (11Z,14Z,17Z)-eicosatrienoic acid [boundary] -> (11Z,14Z,17Z)-eicosatrienoic acid [extracellular]. EX_M00010[e] (reversible), no gene assigned.
- (13Z)-eicosenoic acid [extracellular] -> (13Z)-eicosenoic acid [boundary]. EX_M00017[e], no gene assigned.
- (13Z)-eicosenoic acid [boundary] -> (13Z)-eicosenoic acid [extracellular]. EX_M00017[e] (reversible), no gene assigned.
- (13Z)-octadecenoic acid [extracellular] -> (13Z)-octadecenoic acid [boundary]. EX_M00019[e], no gene assigned.
- (13Z)-octadecenoic acid [boundary] -> (13Z)-octadecenoic acid [extracellular]. EX_M00019[e] (reversible), no gene assigned.
- (13Z,16Z)-docosadienoic acid [extracellular] -> (13Z,16Z)-docosadienoic acid [boundary]. EX_M00021[e], no gene assigned.
- (13Z,16Z)-docosadienoic acid [boundary] -> (13Z,16Z)-docosadienoic acid [extracellular]. EX_M00021[e] (reversible), no gene assigned.
- (7Z)-octadecenoic acid [extracellular] -> (7Z)-octadecenoic acid [boundary]. EX_M00115[e], no gene assigned.
- (7Z)-octadecenoic acid [boundary] -> (7Z)-octadecenoic acid [extracellular]. EX_M00115[e] (reversible), no gene assigned.
- (7Z)-tetradecenoic acid [extracellular] -> (7Z)-tetradecenoic acid [boundary]. EX_M00117[e], no gene assigned.
- (7Z)-tetradecenoic acid [boundary] -> (7Z)-tetradecenoic acid [extracellular]. EX_M00117[e] (reversible), no gene assigned.
- 10,13,16,19-docosatetraenoic acid [extracellular] -> 10,13,16,19-docosatetraenoic acid [boundary]. EX_M00260[e], no gene assigned.
- 10,13,16,19-docosatetraenoic acid [boundary] -> 10,13,16,19-docosatetraenoic acid [extracellular]. EX_M00260[e] (reversible), no gene assigned.
- 10,13,16-docosatriynoic acid [extracellular] -> 10,13,16-docosatriynoic acid [boundary]. EX_M00265[e], no gene assigned.
- 10,13,16-docosatriynoic acid [boundary] -> 10,13,16-docosatriynoic acid [extracellular]. EX_M00265[e] (reversible), no gene assigned.
- 12,15,18,21-tetracosatetraenoic acid [extracellular] -> 12,15,18,21-tetracosatetraenoic acid [boundary]. EX_M00315[e], no gene assigned.
- 12,15,18,21-tetracosatetraenoic acid [boundary] -> 12,15,18,21-tetracosatetraenoic acid [extracellular]. EX_M00315[e] (reversible), no gene assigned.
- 13,16,19-docosatrienoic acid [extracellular] -> 13,16,19-docosatrienoic acid [boundary]. EX_M00341[e], no gene assigned.
- 13,16,19-docosatrienoic acid [boundary] -> 13,16,19-docosatrienoic acid [extracellular]. EX_M00341[e] (reversible), no gene assigned.
- 7-palmitoleic acid [extracellular] -> 7-palmitoleic acid [boundary]. EX_M01197[e], no gene assigned.
- 7-palmitoleic acid [boundary] -> 7-palmitoleic acid [extracellular]. EX_M01197[e] (reversible), no gene assigned.
- 8,11-eicosadienoic acid [extracellular] -> 8,11-eicosadienoic acid [boundary]. EX_M01207[e], no gene assigned.
- 8,11-eicosadienoic acid [boundary] -> 8,11-eicosadienoic acid [extracellular]. EX_M01207[e] (reversible), no gene assigned.
- 9-eicosenoic acid [extracellular] -> 9-eicosenoic acid [boundary]. EX_M01235[e], no gene assigned.
- 9-eicosenoic acid [boundary] -> 9-eicosenoic acid [extracellular]. EX_M01235[e] (reversible), no gene assigned.
- 9-heptadecylenic acid [extracellular] -> 9-heptadecylenic acid [boundary]. EX_M01238[e], no gene assigned.
- 9-heptadecylenic acid [boundary] -> 9-heptadecylenic acid [extracellular]. EX_M01238[e] (reversible), no gene assigned.
- cis-cetoleic acid [extracellular] -> cis-cetoleic acid [boundary]. EX_M01582[e], no gene assigned.
- cis-cetoleic acid [boundary] -> cis-cetoleic acid [extracellular]. EX_M01582[e] (reversible), no gene assigned.
- henicosanoic acid [extracellular] -> henicosanoic acid [boundary]. EX_M02053[e], no gene assigned.
- henicosanoic acid [boundary] -> henicosanoic acid [extracellular]. EX_M02053[e] (reversible), no gene assigned.
- mead acid [extracellular] -> mead acid [boundary]. EX_M02457[e], no gene assigned.
- mead acid [boundary] -> mead acid [extracellular]. EX_M02457[e] (reversible), no gene assigned.
- nonadecylic acid [extracellular] -> nonadecylic acid [boundary]. EX_M02613[e], no gene assigned.
- nonadecylic acid [boundary] -> nonadecylic acid [extracellular]. EX_M02613[e] (reversible), no gene assigned.
- physeteric acid [extracellular] -> physeteric acid [boundary]. EX_M02745[e], no gene assigned.
- physeteric acid [boundary] -> physeteric acid [extracellular]. EX_M02745[e] (reversible), no gene assigned.
- tricosanoic acid [extracellular] -> tricosanoic acid [boundary]. EX_M03045[e], no gene assigned.
- tricosanoic acid [boundary] -> tricosanoic acid [extracellular]. EX_M03045[e] (reversible), no gene assigned.
- tridecylic acid [extracellular] -> tridecylic acid [boundary]. EX_M03051[e], no gene assigned.
- tridecylic acid [boundary] -> tridecylic acid [extracellular]. EX_M03051[e] (reversible), no gene assigned.
- ximenic acid [extracellular] -> ximenic acid [boundary]. EX_M03153[e], no gene assigned.
- ximenic acid [boundary] -> ximenic acid [extracellular]. EX_M03153[e] (reversible), no gene assigned.
- bile-PC pool [extracellular] -> bile-PC pool [boundary]. EX_HC02080[e], no gene assigned.
- bile-PC pool [boundary] -> bile-PC pool [extracellular]. EX_HC02080[e] (reversible), no gene assigned.
- carbonate [extracellular] -> carbonate [boundary]. EX_h2co3[e], no gene assigned.
- carbonate [boundary] -> carbonate [extracellular]. EX_h2co3[e] (reversible), no gene assigned.
- maltoheptaose [extracellular] -> maltoheptaose [boundary]. EX_M02446[e], no gene assigned.
- maltoheptaose [boundary] -> maltoheptaose [extracellular]. EX_M02446[e] (reversible), no gene assigned.
- maltohexaose [extracellular] -> maltohexaose [boundary]. EX_M02447[e], no gene assigned.
- maltohexaose [boundary] -> maltohexaose [extracellular]. EX_M02447[e] (reversible), no gene assigned.
- maltopentaose [extracellular] -> maltopentaose [boundary]. EX_M02449[e], no gene assigned.
- maltopentaose [boundary] -> maltopentaose [extracellular]. EX_M02449[e] (reversible), no gene assigned.
- maltotetraose [extracellular] -> maltotetraose [boundary]. EX_M02451[e], no gene assigned.
- maltotetraose [boundary] -> maltotetraose [extracellular]. EX_M02451[e] (reversible), no gene assigned.
- guanidine [extracellular] -> guanidine [boundary]. EX_M02035[e], no gene assigned.
- guanidine [boundary] -> guanidine [extracellular]. EX_M02035[e] (reversible), no gene assigned.
- metformin [extracellular] -> metformin [boundary]. EX_M02467[e], no gene assigned.
- metformin [boundary] -> metformin [extracellular]. EX_M02467[e] (reversible), no gene assigned.
- biomass [extracellular] -> biomass [boundary]. HMR_10024, no gene assigned.
- biomass [boundary] -> biomass [extracellular]. (reversible), no gene assigned.
- chenodiol [extracellular] -> chenodiol [boundary]. Exchange of chenodiol, no gene assigned.
- chenodiol [boundary] -> chenodiol [extracellular]. Exchange of chenodiol (reversible), no gene assigned.
- LacCer pool [extracellular] -> LacCer pool [boundary]. Exchange of LacCer pool, no gene assigned.
- LacCer pool [boundary] -> LacCer pool [extracellular]. Exchange of LacCer pool (reversible), no gene assigned.
- 1,2-diacylglycerol-LD-PC pool [extracellular] -> 1,2-diacylglycerol-LD-PC pool [boundary]. 1,2-diacylglycerol-LD-PC pool exchange, no gene assigned.
- 1,2-diacylglycerol-LD-PC pool [boundary] -> 1,2-diacylglycerol-LD-PC pool [extracellular]. 1,2-diacylglycerol-LD-PC pool exchange (reversible), no gene assigned.